Transport, extracellular in Homo sapiens (part 9 of 15)
Subsystem of Recon3D_copy (cdanielmachado/fluxbound), a genome-scale metabolic model of Homo sapiens. It holds 2613 reactions and 264 genes.
The model file names no subsystems; reactions are grouped by the subsystem or pathway that their identifiers have in BiGG, VMH, KEGG or MetaCyc, so a group may be only a fragment of its pathway.

1284. Resistance-Nodulation-Cell Division (RND) TCDB:2.A.60.1.5
   Glutathionyl-leuc4 [cytosol] + Estrone 3-sulfate [extracellular space] + Bicarbonate [cytosol] => Glutathionyl-leuc4 [extracellular space] + Estrone 3-sulfate [cytosol] + Bicarbonate [extracellular space]
   Genes: SLCO1B1

1285. Resistance-Nodulation-Cell Division (RND) TCDB:2.A.60.1.5
   Glutathionyl-leuc4 [cytosol] + Bicarbonate [cytosol] + Leukotriene F4 cytosol [extracellular space] => Glutathionyl-leuc4 [extracellular space] + Bicarbonate [extracellular space] + Leukotriene F4 cytosol [cytosol]
   Genes: SLCO1B1

1286. Resistance-Nodulation-Cell Division (RND) TCDB:2.A.60.1.5
   Glutathionyl-leuc4 [cytosol] + Bilirubin monoglucuronide [extracellular space] + Bicarbonate [cytosol] => Glutathionyl-leuc4 [extracellular space] + Bilirubin monoglucuronide [cytosol] + Bicarbonate [extracellular space]
   Genes: SLCO1B1

1287. Resistance-Nodulation-Cell Division (RND) TCDB:2.A.60.1.5
   Glutathionyl-leuc4 [cytosol] + Prostaglandin-b1 [extracellular space] + Bicarbonate [cytosol] => Glutathionyl-leuc4 [extracellular space] + Prostaglandin-b1 [cytosol] + Bicarbonate [extracellular space]
   Genes: SLCO1B1

1288. Resistance-Nodulation-Cell Division (RND) TCDB:2.A.60.1.5
   Glutathionyl-leuc4 [cytosol] + Prostaglandin C1(1-) [extracellular space] + Bicarbonate [cytosol] => Glutathionyl-leuc4 [extracellular space] + Prostaglandin C1(1-) [cytosol] + Bicarbonate [extracellular space]
   Genes: SLCO1B1

1289. Resistance-Nodulation-Cell Division (RND) TCDB:2.A.60.1.5
   Glutathionyl-leuc4 [cytosol] + Prostaglandin-c2 [extracellular space] + Bicarbonate [cytosol] => Glutathionyl-leuc4 [extracellular space] + Prostaglandin-c2 [cytosol] + Bicarbonate [extracellular space]
   Genes: SLCO1B1

1290. Resistance-Nodulation-Cell Division (RND) TCDB:2.A.60.1.5
   Glutathionyl-leuc4 [cytosol] + Prostaglandin-d3 [extracellular space] + Bicarbonate [cytosol] => Glutathionyl-leuc4 [extracellular space] + Prostaglandin-d3 [cytosol] + Bicarbonate [extracellular space]
   Genes: SLCO1B1

1291. Resistance-Nodulation-Cell Division (RND) TCDB:2.A.60.1.5
   Glutathionyl-leuc4 [cytosol] + Prostaglandin-f1alpha [extracellular space] + Bicarbonate [cytosol] => Glutathionyl-leuc4 [extracellular space] + Prostaglandin-f1alpha [cytosol] + Bicarbonate [extracellular space]
   Genes: SLCO1B1

1292. Resistance-Nodulation-Cell Division (RND) TCDB:2.A.60.1.5
   Glutathionyl-leuc4 [cytosol] + Prostaglandin-f2beta [extracellular space] + Bicarbonate [cytosol] => Glutathionyl-leuc4 [extracellular space] + Prostaglandin-f2beta [cytosol] + Bicarbonate [extracellular space]
   Genes: SLCO1B1

1293. Resistance-Nodulation-Cell Division (RND) TCDB:2.A.60.1.5
   Glutathionyl-leuc4 [cytosol] + Bicarbonate [cytosol] + Prostaglandin H2 [extracellular space] => Glutathionyl-leuc4 [extracellular space] + Bicarbonate [extracellular space] + Prostaglandin H2 [cytosol]
   Genes: SLCO1B1

1294. Resistance-Nodulation-Cell Division (RND) TCDB:2.A.60.1.5
   Glutathionyl-leuc4 [cytosol] + Bicarbonate [cytosol] + Prostaglandin I2 [extracellular space] => Glutathionyl-leuc4 [extracellular space] + Bicarbonate [extracellular space] + Prostaglandin I2 [cytosol]
   Genes: SLCO1B1

1295. ATP-Binding Cassette (ABC) Tcdb:3.A.1.208.15
   S-glutathionyl-2-4-dinitrobenzene [cytosol] + ATP [cytosol] + H2O [cytosol] => S-glutathionyl-2-4-dinitrobenzene [extracellular space] + ADP [cytosol] + H+ [cytosol] + Phosphate [cytosol]
   Genes: ABCC5

1296. Resistance-Nodulation-Cell Division (RND) TCDB:2.A.60.1.14
   Taurolithocholate [extracellular space] + S-glutathionyl-2-4-dinitrobenzene [cytosol] + Bicarbonate [cytosol] => Taurolithocholate [cytosol] + S-glutathionyl-2-4-dinitrobenzene [extracellular space] + Bicarbonate [extracellular space]
   Genes: SLCO1A2

1297. Resistance-Nodulation-Cell Division (RND) TCDB:2.A.60.1.14
   Glycoursodeoxycholate [extracellular space] + S-glutathionyl-2-4-dinitrobenzene [cytosol] + Bicarbonate [cytosol] => Glycoursodeoxycholate [cytosol] + S-glutathionyl-2-4-dinitrobenzene [extracellular space] + Bicarbonate [extracellular space]
   Genes: SLCO1A2

1298. Resistance-Nodulation-Cell Division (RND) TCDB:2.A.60.1.14
   Sulfoglycolithocholate(2-) [extracellular space] + S-glutathionyl-2-4-dinitrobenzene [cytosol] + Bicarbonate [cytosol] => Sulfoglycolithocholate(2-) [cytosol] + S-glutathionyl-2-4-dinitrobenzene [extracellular space] + Bicarbonate [extracellular space]
   Genes: SLCO1A2

1299. Resistance-Nodulation-Cell Division (RND) TCDB:2.A.60.1.14
   2-[(4R)-4-[(1S,2S,5R,7R,10R,11S,14R,15R)-2,15-dimethyl-5-(sulfonatooxy)tetracyclo[8.7.0.0^{2,7}.0^{11,15}]heptadecan-14-yl]pentanamido]ethane-1-sulfonate [extracellular space] + S-glutathionyl-2-4-dinitrobenzene [cytosol] + Bicarbonate [cytosol] => 2-[(4R)-4-[(1S,2S,5R,7R,10R,11S,14R,15R)-2,15-dimethyl-5-(sulfonatooxy)tetracyclo[8.7.0.0^{2,7}.0^{11,15}]heptadecan-14-yl]pentanamido]ethane-1-sulfonate [cytosol] + S-glutathionyl-2-4-dinitrobenzene [extracellular space] + Bicarbonate [extracellular space]
   Genes: SLCO1A2

1300. Resistance-Nodulation-Cell Division (RND) TCDB:2.A.60.1.14
   S-glutathionyl-2-4-dinitrobenzene [cytosol] + Bicarbonate [cytosol] + L-Thyroxine [extracellular space] => S-glutathionyl-2-4-dinitrobenzene [extracellular space] + Bicarbonate [extracellular space] + L-Thyroxine [cytosol]
   Genes: SLCO1A2

1301. Resistance-Nodulation-Cell Division (RND) TCDB:2.A.60.1.5
   S-glutathionyl-2-4-dinitrobenzene [cytosol] + Bicarbonate [cytosol] + Leukotriene C4 ER [extracellular space] => S-glutathionyl-2-4-dinitrobenzene [extracellular space] + Bicarbonate [extracellular space] + Leukotriene C4 ER [cytosol]
   Genes: SLCO1B1

1302. Resistance-Nodulation-Cell Division (RND) TCDB:2.A.60.1.5
   S-glutathionyl-2-4-dinitrobenzene [cytosol] + Estrone 3-sulfate [extracellular space] + Bicarbonate [cytosol] => S-glutathionyl-2-4-dinitrobenzene [extracellular space] + Estrone 3-sulfate [cytosol] + Bicarbonate [extracellular space]
   Genes: SLCO1B1

1303. Resistance-Nodulation-Cell Division (RND) TCDB:2.A.60.1.5
   S-glutathionyl-2-4-dinitrobenzene [cytosol] + Bicarbonate [cytosol] + Leukotriene D4 ER [extracellular space] => S-glutathionyl-2-4-dinitrobenzene [extracellular space] + Bicarbonate [extracellular space] + Leukotriene D4 ER [cytosol]
   Genes: SLCO1B1

1304. Resistance-Nodulation-Cell Division (RND) TCDB:2.A.60.1.5
   Thromboxane-b2 [extracellular space] + S-glutathionyl-2-4-dinitrobenzene [cytosol] + Bicarbonate [cytosol] => Thromboxane-b2 [cytosol] + S-glutathionyl-2-4-dinitrobenzene [extracellular space] + Bicarbonate [extracellular space]
   Genes: SLCO1B1

1305. Resistance-Nodulation-Cell Division (RND) TCDB:2.A.60.1.5
   S-glutathionyl-2-4-dinitrobenzene [cytosol] + Bicarbonate [cytosol] + Leukotriene A4 cytosol [extracellular space] => S-glutathionyl-2-4-dinitrobenzene [extracellular space] + Bicarbonate [extracellular space] + Leukotriene A4 cytosol [cytosol]
   Genes: SLCO1B1

1306. Resistance-Nodulation-Cell Division (RND) TCDB:2.A.60.1.5
   S-glutathionyl-2-4-dinitrobenzene [cytosol] + Bicarbonate [cytosol] + Leukotriene F4 cytosol [extracellular space] => S-glutathionyl-2-4-dinitrobenzene [extracellular space] + Bicarbonate [extracellular space] + Leukotriene F4 cytosol [cytosol]
   Genes: SLCO1B1

1307. Resistance-Nodulation-Cell Division (RND) TCDB:2.A.60.1.5
   S-glutathionyl-2-4-dinitrobenzene [cytosol] + Prostaglandin-b2 [extracellular space] + Bicarbonate [cytosol] => S-glutathionyl-2-4-dinitrobenzene [extracellular space] + Prostaglandin-b2 [cytosol] + Bicarbonate [extracellular space]
   Genes: SLCO1B1

1308. Resistance-Nodulation-Cell Division (RND) TCDB:2.A.60.1.5
   S-glutathionyl-2-4-dinitrobenzene [cytosol] + Prostaglandin C1(1-) [extracellular space] + Bicarbonate [cytosol] => S-glutathionyl-2-4-dinitrobenzene [extracellular space] + Prostaglandin C1(1-) [cytosol] + Bicarbonate [extracellular space]
   Genes: SLCO1B1

1309. Resistance-Nodulation-Cell Division (RND) TCDB:2.A.60.1.5
   S-glutathionyl-2-4-dinitrobenzene [cytosol] + Bicarbonate [cytosol] + Prostaglandin D2 [extracellular space] => S-glutathionyl-2-4-dinitrobenzene [extracellular space] + Bicarbonate [extracellular space] + Prostaglandin D2 [cytosol]
   Genes: SLCO1B1

1310. Resistance-Nodulation-Cell Division (RND) TCDB:2.A.60.1.5
   S-glutathionyl-2-4-dinitrobenzene [cytosol] + Prostaglandin-f1alpha [extracellular space] + Bicarbonate [cytosol] => S-glutathionyl-2-4-dinitrobenzene [extracellular space] + Prostaglandin-f1alpha [cytosol] + Bicarbonate [extracellular space]
   Genes: SLCO1B1

1311. Resistance-Nodulation-Cell Division (RND) TCDB:2.A.60.1.5
   S-glutathionyl-2-4-dinitrobenzene [cytosol] + Bicarbonate [cytosol] + Prostaglandin H2 [extracellular space] => S-glutathionyl-2-4-dinitrobenzene [extracellular space] + Bicarbonate [extracellular space] + Prostaglandin H2 [cytosol]
   Genes: SLCO1B1

1312. Resistance-Nodulation-Cell Division (RND) TCDB:2.A.60.1.5
   S-glutathionyl-2-4-dinitrobenzene [cytosol] + Bicarbonate [cytosol] + Prostaglandin I2 [extracellular space] => S-glutathionyl-2-4-dinitrobenzene [extracellular space] + Bicarbonate [extracellular space] + Prostaglandin I2 [cytosol]
   Genes: SLCO1B1

1313. Ursodeoxycholic acid transport via sodium cotransport
   Ursodeoxycholate [extracellular space] + 2 Sodium [extracellular space] => Ursodeoxycholate [cytosol] + 2 Sodium [cytosol]
   Genes: SLC10A1 or SLC10A2

1314. Estrone-Sulphate Transport by ABCa8
   ATP [cytosol] + Estrone 3-sulfate [extracellular space] + H2O [cytosol] => ADP [cytosol] + Estrone 3-sulfate [cytosol] + H+ [cytosol] + Phosphate [cytosol]
   Genes: ABCA8

1315. Cholate transport via sodium cotransport
   Cholate c [extracellular space] + 2 Sodium [extracellular space] => Cholate c [cytosol] + 2 Sodium [cytosol]
   Genes: SLC10A1 or SLC10A2

1316. L-glycerate export
   (S)-Glycerate [cytosol] => (S)-Glycerate [extracellular space]

1317. Gq1balpha hs transport
   GQ1balpha (homo sapiens) [cytosol] <=> GQ1balpha (homo sapiens) [extracellular space]

1318. Gt1a hs transport
   GT1a (homo sapiens) [cytosol] <=> GT1a (homo sapiens) [extracellular space]

1319. Hydrogen peroxide transport via diffusion
   Hydrogen peroxide [extracellular space] <=> Hydrogen peroxide [cytosol]

1320. Xenobiotic transport
   Umbelliferone; 7-Hydroxy-2H-1-Benzopyran-2-one [extracellular space] <=> Umbelliferone; 7-Hydroxy-2H-1-Benzopyran-2-one [cytosol]

1321. Hydroxylated estrogen derivative transport
   4,17 dihydroxy estradiol [cytosol] <=> 4,17 dihydroxy estradiol [extracellular space]

1322. Hydroxyphenylacetate transport via diffusion
   4-Hydroxyphenylacetate [cytosol] <=> 4-Hydroxyphenylacetate [extracellular space]

1323. Heparan sulfate transport, golgi to extracellular
   Heparan sulfate proteoglycan [golgi apparatus] => Heparan sulfate proteoglycan [extracellular space]

1324. Xenobiotic transport
   Hydroxylated taxol [extracellular space] <=> Hydroxylated taxol [cytosol]

1325. Inosine transport (diffusion)
   Inosine [extracellular space] <=> Inosine [cytosol]
   Genes: SLC29A2 or SLC29A1

1326. Inositol transport via sodium symport
   Myo-Inositol [extracellular space] + Sodium [extracellular space] <=> Myo-Inositol [cytosol] + Sodium [cytosol]
   Genes: SLC5A3

1327. Inositol transport via sodium symport
   Myo-Inositol [extracellular space] + 2 Sodium [extracellular space] <=> Myo-Inositol [cytosol] + 2 Sodium [cytosol]
   Genes: SLC5A11

1328. Keratan sulfate II (core4) transport, golgi to extracellular
   Keratan sulfate II (core 4-linked) [golgi apparatus] => Keratan sulfate II (core 4-linked) [extracellular space]

1329. Lactose transport from Golgi to extracellular (via vesicle)
   Lactose [golgi apparatus] => Lactose [extracellular space]

1330. Xenobiotic transport
   Limnen c [extracellular space] <=> Limnen c [cytosol]

1331. Transport of Lipoate  via Sodium Symport
   ATP [cytosol] + H2O [cytosol] + Lipoate [extracellular space] + Sodium [extracellular space] => ADP [cytosol] + H+ [cytosol] + Lipoate [cytosol] + Sodium [cytosol] + Phosphate [cytosol]
   Genes: SLC5A6

1332. Maltose transport (uniport)
   Maltose [extracellular space] <=> Maltose [cytosol]
   Genes: SLC2A3

1333. Mannose transport (uniport)
   D-Mannose [extracellular space] <=> D-Mannose [cytosol]
   Genes: SLC2A1 or SLC2A3 or SLC2A2

1334. D-mannose transport via sodium cotransport
   D-Mannose [extracellular space] + Sodium [extracellular space] <=> D-Mannose [cytosol] + Sodium [cytosol]
   Genes: SLC5A10 or SLC5A9

1335. Methanol diffusion
   Methanol [extracellular space] <=> Methanol [cytosol]

1336. Nicotinic acid transport
   Nicotinate [extracellular space] => Nicotinate [cytosol]

1337. Nicotinate Transport by Smct1
   Sodium [extracellular space] + Nicotinate [extracellular space] <=> Sodium [cytosol] + Nicotinate [cytosol]
   Genes: SLC5A8

1338. Xenobiotic transport
   Nifedipine c [extracellular space] <=> Nifedipine c [cytosol]

1339. Xenobiotic transport
   Omeprazole c [extracellular space] <=> Omeprazole c [cytosol]

1340. Xenobiotic transport
   Perillyl alcohol [extracellular space] <=> Perillyl alcohol [cytosol]

1341. PHEACGLN extracellular transport via diffusion
   Alpha-N-Phenylacetyl-L-glutamine [cytosol] <=> Alpha-N-Phenylacetyl-L-glutamine [extracellular space]

1342. Fatty acid transport via diffusion
   Phytanic acid [extracellular space] <=> Phytanic acid [cytosol]

1343. Progesterone transport
   Prgstrn c [extracellular space] <=> Prgstrn c [cytosol]

1344. Fatty acid retinol efflux
   Fatty acid retinol [cytosol] => Fatty acid retinol [extracellular space]

1345. Fatty acid retinol efflux (9-cis)
   Fatty acid 9-cis-retinol [cytosol] => Fatty acid 9-cis-retinol [extracellular space]

1346. D-ribose transport via diffusion
   D-Ribose [extracellular space] <=> D-Ribose [cytosol]

1347. Ribose transport in via proton symporter
   H+ [extracellular space] + D-Ribose [extracellular space] => H+ [cytosol] + D-Ribose [cytosol]

1348. D-tagatose uptake via diffusion
   D-Tagatose [extracellular space] => D-Tagatose [cytosol]

1349. Xenobiotic transport
   Paclitaxel [extracellular space] <=> Paclitaxel [cytosol]

1350. Thymidine transport in via sodium symport
   Sodium [extracellular space] + Thymidine [extracellular space] => Sodium [cytosol] + Thymidine [cytosol]
   Genes: SLC28A1 or SLC28A1 or SLC28A3

1351. Thiamine Monophosphate Transport in via Anion Antiport
   H2O [cytosol] + Thiamin monophosphate [extracellular space] <=> H2O [extracellular space] + Thiamin monophosphate [cytosol]
   Genes: SLC19A1 or SLC19A1

1352. Thiamine monophosphate transport (passive - red blood cell)
   Thiamin monophosphate [extracellular space] <=> Thiamin monophosphate [cytosol]

1353. Thiamine Triphosphate Transport in via Anion Antiport
   3 H2O [extracellular space] + Thiamin triphosphate [cytosol] => 3 H2O [cytosol] + Thiamin triphosphate [extracellular space]
   Genes: SLC19A1 or SLC19A1

1354. Triiodothyronine sulfate transport (diffusion)
   Triiodothyronine sulfate [cytosol] => Triiodothyronine sulfate [extracellular space]

1355. Glucuronidated compound transport
   ATP [cytosol] + H2O [cytosol] + Testosterone 3-glucosiduronic acid [cytosol] => ADP [cytosol] + H+ [cytosol] + Phosphate [cytosol] + Testosterone 3-glucosiduronic acid [extracellular space]
   Genes: ABCC1

1356. Sulfonated testosterone transport
   Tststerones c [cytosol] <=> Tststerones c [extracellular space]

1357. Testosterone transport
   Tststerone c [extracellular space] <=> Tststerone c [cytosol]

1358. Urea, water cotransport
   H2O [extracellular space] + Urea [extracellular space] <=> H2O [cytosol] + Urea [cytosol]
   Genes: SLC5A1

1359. Urea transport via facilitate diffusion
   Urea [extracellular space] <=> Urea [cytosol]
   Genes: SLC5A1 or SLC14A1 or SLC5A5 or SLC14A2

1360. Uridine facilated transport in cytosol
   Uridine [extracellular space] <=> Uridine [cytosol]
   Genes: SLC29A2 or SLC29A1

1361. Uridine transport in via proton symport
   H+ [extracellular space] + Uridine [extracellular space] <=> H+ [cytosol] + Uridine [cytosol]
   Genes: SLC28A3

1362. Vitamin D3 release
   Calciol; (+)-Vitamin D3 [cytosol] => Calciol; (+)-Vitamin D3 [extracellular space]

1363. Xenobiotic transport
   Omega hydroxy tetradecanoate (n-C14:0) [extracellular space] <=> Omega hydroxy tetradecanoate (n-C14:0) [cytosol]

1364. Cholesterol ester transporter
   Cholesterol ester [extracellular space] <=> Cholesterol ester [cytosol]

1365. 24 trihydroxy cholesterol transport
   7-alpha,24(S)-Dihydroxycholesterol [cytosol] <=> 7-alpha,24(S)-Dihydroxycholesterol [extracellular space]

1366. 25 trihydroxy cholesterol transport
   7-alpha,25-Dihydroxycholesterol [cytosol] <=> 7-alpha,25-Dihydroxycholesterol [extracellular space]

1367. Xylitol transport via passive diffusion
   Xylitol [extracellular space] <=> Xylitol [cytosol]

1368. Gamma-Tocopherol (Vit. E) transport
   Gamma-Tocopherol [extracellular space] => Gamma-Tocopherol [cytosol]

1369. Facilitated diffusion
   FAD [extracellular space] <=> FAD [cytosol]

1370. Facilitated diffusion
   UTP [cytosol] <=> UTP [extracellular space]

1371. ATP-binding Cassette (ABC) TCDB:3.A.1.204.5
   ATP [endoplasmic reticulum] + Chsterol c [endoplasmic reticulum] + H2O [endoplasmic reticulum] => ADP [endoplasmic reticulum] + Chsterol c [extracellular space] + H+ [endoplasmic reticulum] + Phosphate [endoplasmic reticulum]
   Genes: ABCG5 and ABCG8

1372. CHOLESTTDe vesicular transport
   Chsterol c [cytosol] <=> Chsterol c [extracellular space]

1373. Free diffusion
   Hydrosulfide [cytosol] <=> Hydrosulfide [extracellular space]

1374. Spermidine excretion  cytosol to extracellular
   Spermidine [cytosol] <=> Spermidine [extracellular space]

1375. Vesicular transport
   ATP [peroxisome/glyoxysome] + H2O [peroxisome/glyoxysome] + Taurocholic acid [peroxisome/glyoxysome] => ADP [peroxisome/glyoxysome] + H+ [peroxisome/glyoxysome] + Phosphate [peroxisome/glyoxysome] + Taurocholic acid [extracellular space]

1376. Vesicular transport
   ATP [peroxisome/glyoxysome] + H2O [peroxisome/glyoxysome] + Taurochenodeoxycholate [peroxisome/glyoxysome] => ADP [peroxisome/glyoxysome] + H+ [peroxisome/glyoxysome] + Phosphate [peroxisome/glyoxysome] + Taurochenodeoxycholate [extracellular space]

1377. Concentrative Nucleoside Transporter (CNT) TCDB:2.A.41.2.3
   Deoxyadenosine [extracellular space] + Sodium [extracellular space] => Deoxyadenosine [cytosol] + Sodium [cytosol]
   Genes: SLC28A1 or SLC28A3

1378. Deoxyadenosine transport via diffusion
   Deoxyadenosine [extracellular space] <=> Deoxyadenosine [cytosol]
   Genes: SLC29A2

1379. Concentrative Nucleoside Transporter (CNT) TCDB:2.A.41.2.3
   Deoxycytidine [extracellular space] + Sodium [extracellular space] => Deoxycytidine [cytosol] + Sodium [cytosol]
   Genes: SLC28A1 or SLC28A3

1380. Concentrative Nucleoside Transporter (CNT) TCDB:2.A.41.2.4
   Deoxyguanosine [extracellular space] + Sodium [extracellular space] => Deoxyguanosine [cytosol] + Sodium [cytosol]
   Genes: SLC28A2 or SLC28A3

1381. Citrate reversible transport via symport
   Citrate [extracellular space] + H+ [extracellular space] <=> Citrate [cytosol] + H+ [cytosol]

1382. Citrate transport via sodium symport
   Citrate [extracellular space] + 4 Sodium [extracellular space] <=> Citrate [cytosol] + 4 Sodium [cytosol]
   Genes: SLC13A5

1383. Citrate transport via sodium symport
   Citrate [extracellular space] + 2 Sodium [extracellular space] <=> Citrate [cytosol] + 2 Sodium [cytosol]
   Genes: SLC13A2

1384. Citrate transport via sodium symport
   Citrate [extracellular space] + Sodium [extracellular space] => Citrate [cytosol] + Sodium [cytosol]
   Genes: SLC25A1 or SLC13A5

1385. Free diffusion
   Formaldehyde [extracellular space] <=> Formaldehyde [cytosol]

1386. Glycoside-Pentoside-Hexuronide (GPH):Cation Symporter TCDB:2.A.28.1.1
   Taurolithocholate [extracellular space] + 2 Sodium [extracellular space] => Taurolithocholate [cytosol] + 2 Sodium [cytosol]
   Genes: SLC10A1

1387. Glycoside-Pentoside-Hexuronide (GPH):Cation Symporter TCDB:2.A.28.1.1
   Glycoursodeoxycholate [extracellular space] + 2 Sodium [extracellular space] => Glycoursodeoxycholate [cytosol] + 2 Sodium [cytosol]
   Genes: SLC10A1

1388. Zinc (Zn2+)-Iron (Fe2+) Permease (Zip), Tcdb:2.A.55.2.3
   H+ [extracellular space] + Zinc [extracellular space] => H+ [cytosol] + Zinc [cytosol]
   Genes: SLC11A1

1389. Phosphate transport in/out via two Na+ symporter
   2 Sodium [extracellular space] + Phosphate [extracellular space] <=> 2 Sodium [cytosol] + Phosphate [cytosol]
   Genes: SLC34A3

1390. Transport of Alanylalanine by the apical PEPT1 amino acid transporters across the brush border cells of the enterocytes of the intestine and renal cells
   D-Alanyl-D-alanine [extracellular space] + H+ [extracellular space] => D-Alanyl-D-alanine [cytosol] + H+ [cytosol]
   Genes: SLC15A1

1391. Transport of L-Carnosine by the apical PEPT1 amino acid transporters across the brush border cells of the enterocytes of the intestine and renal cells
   L-Carnosine [extracellular space] + H+ [extracellular space] => L-Carnosine [cytosol] + H+ [cytosol]
   Genes: SLC15A1

1392. Transport of Carnosine
   L-Carnosine [extracellular space] <=> L-Carnosine [cytosol]

1393. Transport of D-Galactose from extracellular space to cytosol of mucosal cells in small intestine
   ATP [cytosol] + D-Galactose [extracellular space] + H2O [cytosol] + 2 Sodium [extracellular space] => ADP [cytosol] + D-Galactose [cytosol] + H+ [cytosol] + 2 Sodium [cytosol] + Phosphate [cytosol]
   Genes: SLC5A1

1394. Transport of Glycylphenylalanine by the apical PEPT1 amino acid transporters across the brush border cells of the enterocytes of the intestine and renal cells
   Glycylphenylalanine [extracellular space] + H+ [extracellular space] => Glycylphenylalanine [cytosol] + H+ [cytosol]
   Genes: SLC15A1

1395. Transport of Leucylglycine by the apical PEPT1 amino acid transporters across the brush border cells of the enterocytes of the intestine and renal cells
   H+ [extracellular space] + Leucylglycine [extracellular space] => H+ [cytosol] + Leucylglycine [cytosol]
   Genes: SLC15A1

1396. Transport of Nicotinate
   H+ [extracellular space] + Nicotinate [extracellular space] => H+ [cytosol] + Nicotinate [cytosol]
   Genes: SLC22A13

1397. Adenosine transport (1:2 Na/Adn cotransport)
   Adenosine [extracellular space] + 2 Sodium [extracellular space] => Adenosine [cytosol] + 2 Sodium [cytosol]
   Genes: SLC28A3

1398. Uptake of food iron by DMT1 transporter
   Fe2+ [extracellular space] + H+ [extracellular space] => Fe2+ [cytosol] + H+ [cytosol]
   Genes: SLC11A2

1399. Biotin transport via sodium symport
   ATP [cytosol] + Biotin [extracellular space] + H2O [cytosol] + 2 Sodium [extracellular space] => ADP [cytosol] + Biotin [cytosol] + H+ [cytosol] + 2 Sodium [cytosol] + Phosphate [cytosol]
   Genes: SLC5A6

1400. Guanosine transport in via sodium (1:2) symport
   Guanosine [extracellular space] + 2 Sodium [extracellular space] => Guanosine [cytosol] + 2 Sodium [cytosol]
   Genes: SLC28A3

1401. Guanosine facilated transport in cytosol
   Guanosine [extracellular space] <=> Guanosine [cytosol]
   Genes: SLC29A2 or SLC29A1

1402. Guanosine transport in via proton symport
   Guanosine [extracellular space] + H+ [extracellular space] <=> Guanosine [cytosol] + H+ [cytosol]
   Genes: SLC28A3

1403. Cytidine transport (1:2 Na/cytd cotransport)
   Cytidine [extracellular space] + 2 Sodium [extracellular space] => Cytidine [cytosol] + 2 Sodium [cytosol]
   Genes: SLC28A3

1404. Transport of q10
   Ubiquinone-10 [extracellular space] <=> Ubiquinone-10 [cytosol]

1405. Absorption for spermine across the basolateral side
   Spermine [extracellular space] <=> Spermine [cytosol]
   Genes: SLC22A1

1406. Spermine transport via proton antiport irreversible
   H+ [cytosol] + Spermine [extracellular space] <=> H+ [extracellular space] + Spermine [cytosol]

1407. Uridine transport in via sodium symport (1:2)
   2 Sodium [extracellular space] + Uridine [extracellular space] => 2 Sodium [cytosol] + Uridine [cytosol]
   Genes: SLC28A3

1408. Transport of 3-(4-hydroxyphenyl)pyruvate
   3-(4-Hydroxyphenyl)pyruvate [extracellular space] <=> 3-(4-Hydroxyphenyl)pyruvate [cytosol]

1409. Transport of 3-methyl-2-oxobutanoate
   3-Methyl-2-oxobutanoate [extracellular space] <=> 3-Methyl-2-oxobutanoate [cytosol]

1410. 3mop reversible trasport
   (S)-3-Methyl-2-oxopentanoate [extracellular space] <=> (S)-3-Methyl-2-oxopentanoate [cytosol]

1411. Transport of 5-S-methyl-5-thioadenosine
   5-Methylthioadenosine [extracellular space] <=> 5-Methylthioadenosine [cytosol]

1412. Transport of 5-oxoprolinate
   5-Oxoproline [extracellular space] + 2 Sodium [extracellular space] <=> 5-Oxoproline [cytosol] + 2 Sodium [cytosol]

1413. Transport of 5-amino-1-(5-phospho-D-ribosyl)imidazole-4-carboxamide(2-)
   5-Amino-1-(5-Phospho-D-ribosyl)imidazole-4-carboxamide [extracellular space] <=> 5-Amino-1-(5-Phospho-D-ribosyl)imidazole-4-carboxamide [cytosol]

1414. Transport of anthranilate
   Anthranilate [extracellular space] <=> Anthranilate [cytosol]

1415. Transport of N-carbamoyl-L-aspartate
   N-Carbamoyl-L-aspartate [extracellular space] <=> N-Carbamoyl-L-aspartate [cytosol]

1416. (R)-Pantetheine Amidohydrolase, EC 3.5.1.92
   H2O + Pantetheine => Cysteamine + (R)-Pantothenate  (extracellular space)

1417. Cysteamine:Oxygen Oxidoreductase, Extracellular, EC 1.13.11.19
   Cysteamine + O2 => H+ + Hypotaurine; 2-Aminoethanesulfinic acid  (extracellular space)

1418. Pantothenate sodium symporter  II
   2 Sodium [extracellular space] + (R)-Pantothenate [extracellular space] => 2 Sodium [cytosol] + (R)-Pantothenate [cytosol]
   Genes: SLC5A6

1419. Pantothenate sodium symporter
   Sodium [extracellular space] + (R)-Pantothenate [extracellular space] <=> Sodium [cytosol] + (R)-Pantothenate [cytosol]

1420. Pantothenate sodium symporter  II
   ATP [cytosol] + H2O [cytosol] + 2 Sodium [extracellular space] + (R)-Pantothenate [extracellular space] => ADP [cytosol] + H+ [cytosol] + 2 Sodium [cytosol] + Phosphate [cytosol] + (R)-Pantothenate [cytosol]
   Genes: SLC5A6

1421. Pantothenate Sodium Symporter Ii
   ATP [cytosol] + H2O [cytosol] + Sodium [extracellular space] + (R)-Pantothenate [extracellular space] => ADP [cytosol] + H+ [cytosol] + Sodium [cytosol] + Phosphate [cytosol] + (R)-Pantothenate [cytosol]
   Genes: SLC5A6

1422. Phosphopantetheine Adenylyltransferase, Extracellular, EC 2.7.7.3
   ATP + H+ + Pantetheine 4'-phosphate => Dephospho-CoA + Diphosphate  (extracellular space)

1423. Transport of ubiquinol into lymph
   Ubiquinol-10 [cytosol] <=> Ubiquinol-10 [extracellular space]

1424. Uptake of Rtotal2 by enterocytes
   R total 2 position [extracellular space] + ATP [cytosol] + CoA [cytosol] => Rtotal2coa c [cytosol] + AMP [cytosol] + Diphosphate [cytosol]
   Genes: SLC27A4

1425. Malate exchange, diffusion
   L-Malate [extracellular space] <=> L-Malate [cytosol]

1426. Exit of sulfocysteine into extra-cellular space
   S-Sulfo-L-cysteine [cytosol] <=> S-Sulfo-L-cysteine [extracellular space]

1427. L-iduronate transport, extracellular
   L-Iduronate [extracellular space] <=> L-Iduronate [cytosol]

1428. CGMP transport (ATP-dependent)
   3',5'-Cyclic GMP [cytosol] + ATP [cytosol] + H2O [cytosol] => 3',5'-Cyclic GMP [extracellular space] + ADP [cytosol] + H+ [cytosol] + Phosphate [cytosol]
   Genes: ABCC4 or ABCC5 or ABCC5 or ABCC11

1429. Transport of 3-Hydroxyanthranilate
   3 Hydroxyanthranilate [extracellular space] <=> 3 Hydroxyanthranilate [cytosol]

1430. Transport of Dimethylglycine
   N,N-Dimethylglycine [extracellular space] <=> N,N-Dimethylglycine [cytosol]

1431. Transport of Ethanolamine Phosphate
   Ethanolamine phosphate [extracellular space] <=> Ethanolamine phosphate [cytosol]

1432. Glycero 3 phosphocholine transport  extracellular to cytosol
   Sn-Glycero-3-phosphocholine [extracellular space] <=> Sn-Glycero-3-phosphocholine [cytosol]

1433. Transport of D-Glucuronate
   D-Glucuronate [extracellular space] <=> D-Glucuronate [cytosol]

1434. Xanthine reversible transport
   Xanthine [extracellular space] <=> Xanthine [cytosol]

1435. Retinol transport via faciliated diffusion
   All-trans-Retinol [extracellular space] => All-trans-Retinol [cytosol]
   Genes: (RBP4 and STRA6 and RBP1) or (RBP4 and STRA6 and RBP2)

1436. Transport of L-Arginosuccinic Acid
   N(omega)-(L-Arginino)succinate [cytosol] => N(omega)-(L-Arginino)succinate [extracellular space]

1437. Transport of 3-Phospho-D-Glycerate
   3-Phospho-D-glycerate [extracellular space] <=> 3-Phospho-D-glycerate [cytosol]

1438. Transport of Glycerophosphoric Acid
   Glycerol 3-phosphate [extracellular space] <=> Glycerol 3-phosphate [cytosol]

1439. Formation of Glycerol-3-Phosphate
   Glycerol 2-phosphate <=> Glycerol 3-phosphate  (cytosol)

1440. Transport of O-Propanoylcarnitine
   Sodium [cytosol] + Propionyl-carnitine [cytosol] => Sodium [extracellular space] + Propionyl-carnitine [extracellular space]
   Genes: SLC22A5

1441. Transport of O-Propanoylcarnitine, Sodium Symport
   Propionyl-carnitine [cytosol] <=> Propionyl-carnitine [extracellular space]

1442. Transport of Creatine Phosphate, Extracellular (Assumed Diffusion)
   Phosphocreatine [cytosol] <=> Phosphocreatine [extracellular space]

1443. Transport of Hippurate (Benzoylglycine), Extracellular
   N-Benzoylglycine [cytosol] <=> N-Benzoylglycine [extracellular space]

1444. Transport of Biliverdin
   Biliverdin cytosol [cytosol] + Sodium [cytosol] <=> Biliverdin cytosol [extracellular space] + Sodium [extracellular space]

1445. (S)-2-Aminobutanoate
   (S)-2-Aminobutanoate [cytosol] <=> (S)-2-Aminobutanoate [extracellular space]

1446. Transport of N-Acetylmethionine, Extracellular
   N-Acetylmethionine [cytosol] + Sodium [cytosol] <=> N-Acetylmethionine [extracellular space] + Sodium [extracellular space]
   Genes: SLC13A3

1447. Transport of 13(S)-HPODE, Active
   13(S)-HPODE(1-) [cytosol] + ATP [cytosol] + H2O [cytosol] => 13(S)-HPODE(1-) [extracellular space] + ADP [cytosol] + H+ [cytosol] + Phosphate [cytosol]

1448. Transport of 13(S)-HPODE, Diffusion
   13(S)-HPODE(1-) [cytosol] <=> 13(S)-HPODE(1-) [extracellular space]

1449. Transport of Elaidic Carnitine, Sodium Symport
   Elaidic carnitine [cytosol] + Sodium [cytosol] <=> Elaidic carnitine [extracellular space] + Sodium [extracellular space]

1450. Transport of Elaidic Carnitine by Diffusion
   Elaidic carnitine [cytosol] <=> Elaidic carnitine [extracellular space]

1451. Transport of Linoleyl Carnitine, Sodium Symport
   Linoleyl carnitine [cytosol] + Sodium [cytosol] <=> Linoleyl carnitine [extracellular space] + Sodium [extracellular space]

1452. Transport of Linoleyl Carnitine, Diffusion
   Linoleyl carnitine [cytosol] <=> Linoleyl carnitine [extracellular space]

1453. Transport of Phenyl Lactate
   H+ [cytosol] + Phenyllactate [cytosol] <=> H+ [extracellular space] + Phenyllactate [extracellular space]

1454. Transport of 5(S)-HETE, Diffusion
   5(S)-HETE [cytosol] <=> 5(S)-HETE [extracellular space]

1455. Transport of Taurodeoxycholate
   ATP [cytosol] + H2O [cytosol] + Taurodeoxycholate [cytosol] => ADP [cytosol] + H+ [cytosol] + Phosphate [cytosol] + Taurodeoxycholate [extracellular space]
   Genes: ABCB11 or ABCC3 or ABCC11

1456. Transport of Lipoxin A4, Proton Symport
   Lipoxin A4(1-) [cytosol] + H+ [cytosol] <=> Lipoxin A4(1-) [extracellular space] + H+ [extracellular space]

1457. Transport of Anandamide, Diffusion
   Anandamide [cytosol] <=> Anandamide [extracellular space]

1458. Transport of 21-Hydroxypregnenolone, Active Transport
   21-Hydroxypregnenolone [cytosol] + ATP [cytosol] + H2O [cytosol] => 21-Hydroxypregnenolone [extracellular space] + ADP [cytosol] + H+ [cytosol] + Phosphate [cytosol]

1459. Transport of 21-Hydroxypregnenolone, Diffusion
   21-Hydroxypregnenolone [cytosol] <=> 21-Hydroxypregnenolone [extracellular space]

1460. Transport of 5, 6-EET, Diffusion
   5,6-EET [cytosol] <=> 5,6-EET [extracellular space]

1461. Transport of 3- (3-Hydroxy-Phenyl)Propionate Hydroxy Derivative Glucuronide into Urine
   3-(3-Hydroxy-Phenyl)Propionate Hydroxy Derivative Glucuronide [cytosol] <=> 3-(3-Hydroxy-Phenyl)Propionate Hydroxy Derivative Glucuronide [extracellular space]

1462. Transpot of 3-Hydroxypropionate
   3-Hydroxypropanoate [cytosol] <=> 3-Hydroxypropanoate [extracellular space]

1463. Transport of 3-Methoxytyramine, Diffusion
   3-Methoxytyramine [cytosol] <=> 3-Methoxytyramine [extracellular space]

1464. Transport of 3-Ureidoisobutyrate, Diffusion
   3-Ureidoisobutyrate [cytosol] <=> 3-Ureidoisobutyrate [extracellular space]

1465. Transport of 5, 6-Dihydrothymine, Sodium Symport
   5,6-Dihydrothymine [cytosol] + Sodium [cytosol] <=> 5,6-Dihydrothymine [extracellular space] + Sodium [extracellular space]

1466. Transport of 5, 6-Dihydrothymine, Diffusion
   5,6-Dihydrothymine [cytosol] <=> 5,6-Dihydrothymine [extracellular space]

1467. Transport of 12 (13)-Epome, FATP
   12(13)-EpOME [cytosol] + ATP [cytosol] + H2O [cytosol] => 12(13)-EpOME [extracellular space] + ADP [cytosol] + H+ [cytosol] + Phosphate [cytosol]

1468. Transport of 12 (13)-Epome, Diffusion
   12(13)-EpOME [cytosol] <=> 12(13)-EpOME [extracellular space]

1469. Transport of 5, 6-Dihydrouracil, Diffusion
   5,6-dihydrouracil [cytosol] <=> 5,6-dihydrouracil [extracellular space]

1470. Transport of 5, 6-Dihydrouracil, Sodium Symport
   5,6-dihydrouracil [cytosol] + Sodium [cytosol] <=> 5,6-dihydrouracil [extracellular space] + Sodium [extracellular space]

1471. Transport of Cholesta-5, 7-Dien-3Beta-Ol, Diffusion
   Cholesta-5,7-dien-3beta-ol [cytosol] <=> Cholesta-5,7-dien-3beta-ol [extracellular space]

1472. Transport of N-Acetyl-L-Asparagine
   N-acetyl-L-asparagine [cytosol] <=> N-acetyl-L-asparagine [extracellular space]

1473. Transport for Beta-Hydroxy-Beta-Methylbutyrate
   Beta-hydroxy-beta-methylbutyrate [cytosol] <=> Beta-hydroxy-beta-methylbutyrate [extracellular space]

1474. Transport of N-Acetyl-L-Glutamate, Diffusion
   N-Acetyl-L-glutamate [cytosol] <=> N-Acetyl-L-glutamate [extracellular space]

1475. Extracellular Transport of Acetyl-Glycine
   Acetyl-Glycine [cytosol] <=> Acetyl-Glycine [extracellular space]

1476. Diffusion of N(2)-Acetyl-L-Ornithine
   N2-Acetyl-L-ornithine [cytosol] <=> N2-Acetyl-L-ornithine [extracellular space]

1477. Transport of Cis, Cis-11, 14-Eicosadienoyl Coenzyme A, Diffusion
   Cis,Cis-11,14-Eicosadienoic Acid [cytosol] <=> Cis,Cis-11,14-Eicosadienoic Acid [extracellular space]

1478. Transport of 5, 12, 20-Trihete, Active Transport
   5,12,20-TriHETE [cytosol] + ATP [cytosol] + H2O [cytosol] => 5,12,20-TriHETE [extracellular space] + ADP [cytosol] + H+ [cytosol] + Phosphate [cytosol]

1479. Transport of Leukotriene B5, Active Transport
   Leukotriene B5 [cytosol] + ATP [cytosol] + H2O [cytosol] => Leukotriene B5 [extracellular space] + ADP [cytosol] + H+ [cytosol] + Phosphate [cytosol]

1480. Extracellular Transport of Acetyl-Threonine
   Acetyl-Threonine [cytosol] <=> Acetyl-Threonine [extracellular space]

1481. Secretion of 19-Hydroxyandrost-4-Ene-3, 17-Dione
   19-Hydroxyandrost-4-Ene-3,17-Dione [cytosol] <=> 19-Hydroxyandrost-4-Ene-3,17-Dione [extracellular space]

1482. Transport of Dodecanedioic Acid by FATP
   ATP [cytosol] + Dodecanedioic Acid [cytosol] + H2O [cytosol] => ADP [cytosol] + Dodecanedioic Acid [extracellular space] + H+ [cytosol] + Phosphate [cytosol]

1483. Transport of Dodecanedioic Acid by Diffusion
   Dodecanedioic Acid [cytosol] <=> Dodecanedioic Acid [extracellular space]

1484. Transport of Galactitol
   Galactitol [cytosol] <=> Galactitol [extracellular space]

1485. Transport of Glycerol-2-Phosphate
   Glycerol 2-phosphate [cytosol] + 2 H+ [cytosol] <=> Glycerol 2-phosphate [extracellular space] + 2 H+ [extracellular space]

1486. Glycolate transport via diffusion
   Glycolate [extracellular space] <=> Glycolate [cytosol]

1487. Transport of N-Formimidoyl-L-Glutamate
   N-Formimidoyl-L-glutamate [cytosol] <=> N-Formimidoyl-L-glutamate [extracellular space]